Pathway: Streptomycin biosynthesis - Zymomonas mobilis subsp. mobilis NCIMB 11163
KEGG pathway zmn00521
Organism: Zymomonas mobilis subsp. mobilis NCIMB 11163 (Prokaryotes > Bacteria > Alphaproteobacteria > Zymomonas)
Derived from the reference map by orthology, which does not show that the pathway is active here.
Class: Metabolism > Biosynthesis of other secondary metabolites

Streptomycin is an aminocyclitol-aminoglycoside antibiotic produced by Streptomyces griseus. Streptomycin consists of aminocyclitol (streptidine), 6-deoxyhexose (streptose), and N-methyl-L-glucosamine moieties, which are formed by independent biosynthetic pathways. All of the moieties are derived from D-glucose. The streptidine moiety is synthesized via myo-inositol, which is then oxidized at C-1 and transaminated to give scyllo-inosamine. After phosphorylation, the compound is transamidinated by arginine. The same procedure is repeated at the C-3 position. The streptose moiety is made from D-glucose via a dTDP-glucose pathway. The exact biosynthetic route for the N-methyl-L-glucosamine moiety is unknown, though the biosynthetic gene cluster have been proposed.

## Reactions
  1D-myo-Inositol 3-phosphate => myo-Inositol. 1D-myo-Inositol 3-phosphate + H2O <=> myo-Inositol + Orthophosphate (R01187, EC 3.1.3.25). Catalysed by myo-inositol-1(or 4)-monophosphatase: Za10_0903.
  D-Glucose => D-Glucose 6-phosphate. ATP + D-Glucose <=> ADP + D-Glucose 6-phosphate (R00299, EC 2.7.1.2). Catalysed by glucokinase: Za10_0871.
